One subsystem of SRR9206496.asm1 (Gibbons-Lab/2021_microbiome_course_data), a genome-scale metabolic model of an organism or community that the file does not name: 28 reactions and 30 genes.
The model file names no subsystems; reactions are grouped by the subsystem or pathway that their identifiers have in BiGG, VMH, KEGG or MetaCyc, so a group may be only a fragment of its pathway.

- L-Aspartate + GTP + IMP → N6-(1,2-Dicarboxyethyl)-AMP + GDP + 2 H+ + Phosphate in the cytosol. Adenylosuccinate synthase (EC 6.3.4.4), encoded by k141_41_19.
- N6-(1,2-Dicarboxyethyl)-AMP ⇌ AMP + Fumarate in the cytosol. Adenylsuccinate lyase (EC 4.3.2.2), encoded by k141_56_39.
- (S)-2-[5-Amino-1-(5-phospho-D-ribosyl)imidazole-4-carboxamido]succinate ⇌ 5-Amino-1-(5-Phospho-D-ribosyl)imidazole-4-carboxamide + Fumarate in the cytosol. Adenylosuccinate lyase (EC 4.3.2.2), encoded by k141_56_39.
- 10-Formyltetrahydrofolate + 5-Amino-1-(5-Phospho-D-ribosyl)imidazole-4-carboxamide ⇌ 5-Formamido-1-(5-phospho-D-ribosyl)imidazole-4-carboxamide + 5,6,7,8-Tetrahydrofolate in the cytosol. Phosphoribosylaminoimidazolecarboxamide formyltransferase (EC 2.1.2.3), encoded by k141_110_13 or k141_130_19.
- H2O + IMP ⇌ 5-Formamido-1-(5-phospho-D-ribosyl)imidazole-4-carboxamide in the cytosol. IMP cyclohydrolase (EC 2.1.2.3, 3.5.4.10), encoded by k141_110_13 or k141_130_19.
- 10-Formyltetrahydrofolate + N1-(5-Phospho-D-ribosyl)glycinamide ⇌ N2-Formyl-N1-(5-phospho-D-ribosyl)glycinamide + H+ + 5,6,7,8-Tetrahydrofolate in the cytosol. Phosphoribosylglycinamide formyltransferase (EC 2.1.2.2), encoded by k141_144_55 or k141_27_130 or k141_50_103 or k141_70_15.
- ATP + N2-Formyl-N1-(5-phospho-D-ribosyl)glycinamide + L-Glutamine + H2O → ADP + 2-(Formamido)-N1-(5-phospho-D-ribosyl)acetamidine + L-Glutamate + 2 H+ + Phosphate in the cytosol. Phosphoribosylformylglycinamidine synthase (EC 6.3.5.3), encoded by k141_143_13.
- ATP + 2-(Formamido)-N1-(5-phospho-D-ribosyl)acetamidine → ADP + 5-amino-1-(5-phospho-D-ribosyl)imidazole + H+ + Phosphate in the cytosol. Phosphoribosylaminoimidazole synthase (EC 6.3.3.1), encoded by k141_70_15.
- 5-amino-1-(5-phospho-D-ribosyl)imidazole + ATP + Bicarbonate → 5-phosphoribosyl-5-carboxyaminoimidazole + ADP + H+ + Phosphate in the cytosol. Phosphoribosylaminoimidazole carboxylase (EC 6.3.4.18), encoded by k141_37_3 or k141_50_103.
- 5-amino-1-(5-phospho-D-ribosyl)imidazole-4-carboxylate ⇌ 5-phosphoribosyl-5-carboxyaminoimidazole in the cytosol. Phosphoribosylaminoimidazole carboxylase (mutase rxn) (EC 5.4.99.18), encoded by k141_37_3.
- (S)-Dihydroorotate + Fumarate → Orotate + Succinate in the cytosol. Fumarate dependent DHORD (EC 1.3.98.1), encoded by k141_48_222 or k141_48_318 or k141_81_26.
- Orotidine 5'-phosphate + Diphosphate ⇌ Orotate + 5-Phospho-alpha-D-ribose 1-diphosphate in the cytosol. Orotate phosphoribosyltransferase (EC 2.4.2.10), encoded by k141_18_25.
- L-Glutamine + H2O + 5-Phospho-alpha-D-ribose 1-diphosphate → L-Glutamate + Diphosphate + 5-Phospho-beta-D-ribosylamine in the cytosol. Glutamine phosphoribosyldiphosphate amidotransferase (EC 2.4.2.14), encoded by k141_149_4 or k141_32_20.
- ATP + Glycine + 5-Phospho-beta-D-ribosylamine ⇌ ADP + N1-(5-Phospho-D-ribosyl)glycinamide + H+ + Phosphate in the cytosol. Phosphoribosylglycinamide synthase (EC 6.3.4.13), encoded by k141_70_15.
- ATP + Formate + N1-(5-Phospho-D-ribosyl)glycinamide → ADP + N2-Formyl-N1-(5-phospho-D-ribosyl)glycinamide + H+ + Phosphate in the cytosol. GAR transformylase-T (EC 2.1.2.-), encoded by k141_144_55 or k141_50_103.
- L-Aspartate + Carbamoyl phosphate → N-Carbamoyl-L-aspartate + H+ + Phosphate in the cytosol. Aspartate carbamoyltransferase (EC 2.1.3.2), encoded by k141_32_22 or k141_50_66.
- (S)-Dihydroorotate + H2O ⇌ N-Carbamoyl-L-aspartate + H+ in the cytosol. Dihydroorotase (EC 3.5.2.3), encoded by k141_126_27 or k141_32_22 or k141_50_132.
- ATP + L-Glutamine + H2O + UTP → ADP + CTP + L-Glutamate + 2 H+ + Phosphate in the cytosol. CTP synthase (glutamine) (EC 6.3.4.2), encoded by k141_32_66.
- (S)-Dihydroorotate + Ubiquinone-8 → Orotate + Ubiquinol-8 in the cytosol. Dihydoorotic acid dehydrogenase (quinone8), encoded by k141_48_318 or (k141_48_221 and k141_48_222) or (k141_48_221 and k141_81_26).
- (S)-Dihydroorotate + Menaquinone 8 → Menaquinol 8 + Orotate in the cytosol. Dihydroorotic acid (menaquinone-8), encoded by k141_48_318 or (k141_48_221 and k141_48_222).
- (S)-Dihydroorotate + O2 → Hydrogen peroxide + Orotate in the cytosol. Dihydoorotic acid dehydrogenase  irreversible (EC 1.3.99.11), encoded by k141_48_222 or k141_48_318 or k141_81_26 or (k141_48_221 and k141_48_222).
- H2O + IMP + NAD+ → H+ + NADH + Xanthosine 5'-phosphate in the cytosol. IMP dehydrogenase (EC 1.1.1.205), encoded by k141_56_14.
- ATP + Ammonium + Xanthosine 5'-phosphate → AMP + GMP + 2 H+ + Diphosphate in the cytosol. GMP synthase (EC 6.3.5.2), encoded by k141_34_72 or k141_73_7.
- DATP + GMP ⇌ DADP + GDP in the cytosol. Guanylate kinase  GMPdATP (EC 2.7.4.8), encoded by k141_159_126.
- ATP + L-Glutamine + H2O + Xanthosine 5'-phosphate → AMP + L-Glutamate + GMP + 2 H+ + Diphosphate in the cytosol. GMP synthase (EC 6.3.5.2), encoded by k141_34_72 or k141_73_7.
- H+ + Orotidine 5'-phosphate → CO2 + UMP in the cytosol. Orotidine-5'-phosphate decarboxylase (EC 4.1.1.23), no gene assigned.
- 5-amino-1-(5-phospho-D-ribosyl)imidazole-4-carboxylate + L-Aspartate + ATP → (S)-2-[5-Amino-1-(5-phospho-D-ribosyl)imidazole-4-carboxamido]succinate + ADP + H+ + Phosphate in the cytosol. Phosphoribosylaminoimidazolesuccinocarboxamide synthase (EC 6.3.2.6), encoded by k141_34_121.
- Alpha-D-Ribose 5-phosphate + Uracil ⇌ H2O + Pseudouridine 5 phosphate in the cytosol. YUMP synthetase, encoded by k141_70_56 or (k141_18_6 and k141_56_40).

Subsystem: Purine and Pyrimidine Biosynthesis